Pantothenate and CoA biosynthesis in Bifidobacterium adolescentis (metagenomic species pangenome msp_0263)
Subsystem of Gut microbiome atlas model msp_0263, a genome-scale metabolic model of Bifidobacterium adolescentis (metagenomic species pangenome msp_0263). It holds 12 reactions.
The model file names no subsystems; reactions are grouped by the subsystem or pathway that their identifiers have in BiGG, VMH, KEGG or MetaCyc, so a group may be only a fragment of its pathway.

reaction | equation | compartment | EC | gene rule | PMID
2-Acetolactate pyruvate-lyase (carboxylating) | 2 Pyruvate + H+ => CO2 + ALCTT | cytosol | 2.2.1.6, 4.1.3.18 | - | -
2,3-Dihydroxy-3-methylbutanoate:NADP+ oxidoreductase (isomerizing) | NADPH + H+ + ALCTT => NADP + 2,3-Dihydroxy-isovalerate | cytosol | 1.1.1.86 | - | -
2,3-Dihydroxy-3-methylbutanoate hydro-lyase | 2,3-Dihydroxy-isovalerate => H2O + 3-Methyl-2-oxobutanoate | cytosol | 4.2.1.9 | - | -
(R)-Pantoate:NADP+ 2-oxidoreductase | NADPH + H+ + 2-Dehydropantoate => NADP + Pantoate | cytosol | 1.1.1.169 | - | -
ATP:pantothenate 4'-phosphotransferase | ATP + Pantetheine => ADP + Phosphopantetheine | cytosol | 2.7.1.33, 2.7.1.34 | - | -
ATP:pantetheine-4'-phosphate adenylyltransferase | ATP + Phosphopantetheine <=> PPi + Dephospho-CoA | cytosol | 2.7.7.3 | - | -
ATP:dephospho-CoA 3'-phosphotransferase | ATP + Dephospho-CoA => ADP + CoA | cytosol | 2.7.1.24 | - | -
ATP:pantothenate 4'-phosphotransferase | ATP + N-Pantothenoylcysteine <=> ADP + (R)-4'-Phosphopantothenoyl-L-cysteine | cytosol | 2.7.1.33 | - | -
N-[(R)-4'-Phosphopantothenoyl]-L-cysteine carboxy-lyase | H+ + (R)-4'-Phosphopantothenoyl-L-cysteine => CO2 + Phosphopantetheine | cytosol | 4.1.1.36 | - | -
CoA:apo-[acyl-carrier-protein] pantetheinephosphotransferase | CoA + apo-ACP => Adenosine 3-5-bisphosphate + ACP | cytosol | 2.7.8.7 | - | -
ATP:pantothenate 4'-phosphotransferase | ATP + PAN => ADP + 4-phosphopantothenate | cytosol | 2.7.1.33 | - | -
phosphopantothenate-cysteine ligase | CTP + L-Cysteine + 4-phosphopantothenate => PPi + CMP + (R)-4'-Phosphopantothenoyl-L-cysteine | cytosol | 6.3.2.5 | - | -